Pathway: Aminoacyl-tRNA biosynthesis - Mannheimia haemolytica D171
KEGG pathway mham00970
Organism: Mannheimia haemolytica D171 (Prokaryotes > Bacteria > other Gammaproteobacteria > Mannheimia)
Derived from the reference map by orthology, which does not show that the pathway is active here.
Class: Genetic Information Processing > Translation

Reactions:
* L-Tyrosine => L-Tyrosyl-tRNA(Tyr). ATP + L-Tyrosine + tRNA(Tyr) <=> AMP + Diphosphate + L-Tyrosyl-tRNA(Tyr) (R02918, EC 6.1.1.1). Catalysed by tyrosyl-tRNA synthetase: J450_09250.
* L-Alanine => L-Alanyl-tRNA. ATP + L-Alanine + tRNA(Ala) <=> AMP + Diphosphate + L-Alanyl-tRNA (R03038, EC 6.1.1.7). Catalysed by alanyl-tRNA synthetase: J450_01370.
* L-Arginine => L-Arginyl-tRNA(Arg). ATP + L-Arginine + tRNA(Arg) <=> AMP + Diphosphate + L-Arginyl-tRNA(Arg) (R03646, EC 6.1.1.19). Catalysed by arginyl-tRNA synthetase: J450_06770.
* L-Asparagine => L-Asparaginyl-tRNA(Asn). ATP + L-Asparagine + tRNA(Asn) <=> AMP + Diphosphate + L-Asparaginyl-tRNA(Asn) (R03648, EC 6.1.1.22). Catalysed by asparaginyl-tRNA synthetase: J450_00500.
* L-Cysteine => L-Cysteinyl-tRNA(Cys). ATP + L-Cysteine + tRNA(Cys) <=> AMP + Diphosphate + L-Cysteinyl-tRNA(Cys) (R03650, EC 6.1.1.16). Catalysed by cysteinyl-tRNA synthetase: cysS (J450_03225).
* L-Glutamine => Glutaminyl-tRNA. ATP + L-Glutamine + tRNA(Gln) <=> AMP + Diphosphate + Glutaminyl-tRNA (R03652, EC 6.1.1.18). Catalysed by glutaminyl-tRNA synthetase: J450_00465.
* Glycine => Glycyl-tRNA(Gly). ATP + Glycine + tRNA(Gly) <=> AMP + Diphosphate + Glycyl-tRNA(Gly) (R03654, EC 6.1.1.14). Catalysed by glycyl-tRNA synthetase alpha chain: J450_07780; glycyl-tRNA synthetase beta chain: glyS (J450_07800).
* L-Histidine => L-Histidyl-tRNA(His). ATP + L-Histidine + tRNA(His) <=> AMP + Diphosphate + L-Histidyl-tRNA(His) (R03655, EC 6.1.1.21). Catalysed by histidyl-tRNA synthetase: hisS (J450_04495).
* L-Isoleucine => L-Isoleucyl-tRNA(Ile). ATP + L-Isoleucine + tRNA(Ile) <=> AMP + Diphosphate + L-Isoleucyl-tRNA(Ile) (R03656, EC 6.1.1.5). Catalysed by isoleucyl-tRNA synthetase: ileS (J450_09070).
* L-Leucine => L-Leucyl-tRNA. ATP + L-Leucine + tRNA(Leu) <=> AMP + Diphosphate + L-Leucyl-tRNA (R03657, EC 6.1.1.4). Catalysed by leucyl-tRNA synthetase: leuS (J450_11580).
* L-Lysine => L-Lysyl-tRNA. ATP + L-Lysine + tRNA(Lys) <=> AMP + Diphosphate + L-Lysyl-tRNA (R03658, EC 6.1.1.6). Catalysed by lysyl-tRNA synthetase, class II: lysS (J450_02020).
* L-Methionine => L-Methionyl-tRNA. ATP + L-Methionine + tRNA(Met) <=> AMP + Diphosphate + L-Methionyl-tRNA (R03659, EC 6.1.1.10). Catalysed by methionyl-tRNA synthetase: metG (J450_10960).
* L-Methionyl-tRNA + 10-Formyltetrahydrofolate <=> Tetrahydrofolate + N-Formylmethionyl-tRNA (R03940, EC 2.1.2.9). Catalysed by methionyl-tRNA formyltransferase: fmt (J450_06545).
* L-Phenylalanine => L-Phenylalanyl-tRNA(Phe). ATP + L-Phenylalanine + tRNA(Phe) <=> AMP + Diphosphate + L-Phenylalanyl-tRNA(Phe) (R03660, EC 6.1.1.20). Catalysed by phenylalanyl-tRNA synthetase alpha chain: J450_01255; phenylalanyl-tRNA synthetase beta chain: pheT (J450_01250).
* L-Proline => L-Prolyl-tRNA(Pro). ATP + L-Proline + tRNA(Pro) <=> AMP + Diphosphate + L-Prolyl-tRNA(Pro) (R03661, EC 6.1.1.15). Catalysed by prolyl-tRNA synthetase: J450_06935.
* L-Serine => L-Seryl-tRNA(Ser). ATP + L-Serine + tRNA(Ser) <=> AMP + Diphosphate + L-Seryl-tRNA(Ser) (R03662, EC 6.1.1.11). Catalysed by seryl-tRNA synthetase: J450_11595.
* L-Threonine => L-Threonyl-tRNA(Thr). ATP + L-Threonine + tRNA(Thr) <=> AMP + Diphosphate + L-Threonyl-tRNA(Thr) (R03663, EC 6.1.1.3). Catalysed by threonyl-tRNA synthetase: thrS (J450_04265).
* L-Tryptophan => L-Tryptophanyl-tRNA(Trp). ATP + L-Tryptophan + tRNA(Trp) <=> AMP + Diphosphate + L-Tryptophanyl-tRNA(Trp) (R03664, EC 6.1.1.2). Catalysed by tryptophanyl-tRNA synthetase: J450_05860.
* L-Valine => L-Valyl-tRNA(Val). ATP + L-Valine + tRNA(Val) <=> AMP + Diphosphate + L-Valyl-tRNA(Val) (R03665, EC 6.1.1.9). Catalysed by valyl-tRNA synthetase: J450_05200.
* L-Aspartate => L-Aspartyl-tRNA(Asp). tRNA(Asp) + L-Aspartate + ATP <=> L-Aspartyl-tRNA(Asp) + Diphosphate + AMP (R05577, EC 6.1.1.12). Catalysed by aspartyl-tRNA synthetase: J450_09710.
* L-Glutamate => L-Glutamyl-tRNA(Glu). tRNA(Glu) + L-Glutamate + ATP <=> L-Glutamyl-tRNA(Glu) + Diphosphate + AMP (R05578, EC 6.1.1.17). Catalysed by glutamyl-tRNA synthetase: gltX (J450_04925).
* L-Serine => L-Seryl-tRNA(Sec). ATP + L-Serine + tRNA(Sec) <=> AMP + Diphosphate + L-Seryl-tRNA(Sec) (R08218, EC 6.1.1.11). Catalysed by seryl-tRNA synthetase: J450_11595.
* L-Seryl-tRNA(Sec) => L-Selenocysteinyl-tRNA(Sec). L-Seryl-tRNA(Sec) + Selenophosphoric acid <=> L-Selenocysteinyl-tRNA(Sec) + Orthophosphate (R08219, EC 2.9.1.1). Catalysed by L-seryl-tRNA(Ser) seleniumtransferase: J450_07260.

Other genes on the map:
* J450_04920: tRNA-Ala [K14218]
* J450_05940: tRNA-Ala [K14218]
* J450_06885: tRNA-Ala [K14218]
* J450_09310: tRNA-Ala [K14218]
* J450_01830: tRNA-Arg [K14219]
* J450_02710: tRNA-Arg [K14219]
* J450_05140: tRNA-Arg [K14219]
* J450_05145: tRNA-Arg [K14219]
* J450_05965: tRNA-Arg [K14219]
* J450_02425: tRNA-Asn [K14220]
* J450_07705: tRNA-Asn [K14220]
* J450_07715: tRNA-Asn [K14220]
* J450_06440: tRNA-Asp [K14221]
* J450_06705: tRNA-Asp [K14221]
* J450_09920: tRNA-Asp [K14221]
* J450_00130: tRNA-Cys [K14222]
* J450_04370: tRNA-Gln [K14223]
* J450_04375: tRNA-Gln [K14223]
* J450_03185: tRNA-Glu [K14224]
* J450_06460: tRNA-Glu [K14224]
* J450_06725: tRNA-Glu [K14224]
* J450_00125: tRNA-Gly [K14225]
* J450_07925: tRNA-Gly [K14225]
* J450_09480: tRNA-Gly [K14225]
* J450_09495: tRNA-Gly [K14225]
* J450_05960: tRNA-His [K14226]
* J450_05945: tRNA-Ile [K14227]
* J450_06890: tRNA-Ile [K14227]
* J450_09305: tRNA-Ile [K14227]
* J450_04365: tRNA-Leu [K14228]
* J450_09485: tRNA-Leu [K14228]
* J450_09490: tRNA-Leu [K14228]
* J450_11895: tRNA-Leu [K14228]
* J450_12105: tRNA-Leu [K14228]
* J450_05875: tRNA-Lys [K14229]
* J450_05880: tRNA-Lys [K14229]
* J450_00420: tRNA-Met [K14230]
* J450_01190: tRNA-Met [K14230]
* J450_04360: tRNA-Met [K14230]
* J450_12095: tRNA-Met [K14230]
* J450_07700: tRNA-Phe [K14231]
* J450_07710: tRNA-Phe [K14231]
* J450_02705: tRNA-Pro [K14232]
* J450_05955: tRNA-Pro [K14232]
* J450_02590: tRNA-Ser [K14233]
* J450_05150: tRNA-Ser [K14233]
* J450_07845: tRNA-Ser [K14233]
* J450_07850: tRNA-Ser [K14233]
* J450_06265: tRNA-Thr [K14234]
* J450_07915: tRNA-Thr [K14234]
* J450_07930: tRNA-Thr [K14234]
* J450_04030: tRNA-Trp [K14235]
* J450_06435: tRNA-Trp [K14235]
* J450_07920: tRNA-Tyr [K14236]
* J450_01415: tRNA-Val [K14237]
* J450_04930: tRNA-Val [K14237]
* J450_04935: tRNA-Val [K14237]
* J450_04940: tRNA-Val [K14237]
* J450_04945: tRNA-Val [K14237]
* J450_07255: tRNA-Sec [K14238]
